Thiamine metabolism in Sphingomonas sp. Leaf357
Subsystem of Sphingomonas_sp__Leaf357_SEED_model (roschlec/phdproject), a genome-scale metabolic model of Sphingomonas sp. Leaf357. It holds 5 reactions and 6 genes.
The model file names no subsystems; reactions are grouped by the subsystem or pathway that their identifiers have in BiGG, VMH, KEGG or MetaCyc, so a group may be only a fragment of its pathway.

1. ATP:4-amino-5-hydroxymethyl-2-methylpyrimidine 5-phosphotransferase, EC 2.7.1.49
   ATP + Toxopyrimidine <=> ADP + H+ + 4-Amino-5-phosphomethyl-2-methylpyrimidine  (cytosol_0)
   Genes: fig|1736350.4.peg.133

2. ATP:4-amino-2-methyl-5-phosphomethylpyrimidine phosphotransferase, EC 2.7.4.7
   ATP + H+ + 4-Amino-5-phosphomethyl-2-methylpyrimidine <=> ADP + 4-Amino-2-methyl-5-diphosphomethylpyrimidine  (cytosol_0)
   Genes: fig|1736350.4.peg.133

3. 2 methyl 4 amino 5 hydroxymethylpyrimidine diphosphate 4 methyl 5 2 phosphoethyl thiazole 2 methyl 4 aminopyridine 5 methenyltransferase, EC 2.5.1.3
   4-Methyl-5--2-phosphoethyl-thiazole + 4-Amino-2-methyl-5-diphosphomethylpyrimidine <=> PPi + Thiamine phosphate  (cytosol_0)
   Genes: fig|1736350.4.peg.2064 or fig|1736350.4.peg.423

4. ATP:thiamin-phosphate phosphotransferase, EC 2.7.4.16
   ATP + H+ + Thiamine phosphate <=> ADP + TPP  (cytosol_0)
   Genes: fig|1736350.4.peg.3248

5. 1-Deoxy-D-xylulose-5-phosphate pyruvate-lyase (carboxylating), EC 2.2.1.7
   Pyruvate + H+ + Glyceraldehyde3-phosphate => CO2 + 1-deoxy-D-xylulose5-phosphate  (cytosol_0)
   Genes: fig|1736350.4.peg.3337 or fig|1736350.4.peg.3648

Genes: fig|1736350.4.peg.2064, fig|1736350.4.peg.423, fig|1736350.4.peg.133, fig|1736350.4.peg.3337, fig|1736350.4.peg.3648, fig|1736350.4.peg.3248